Cardiolipin Biosynthesis CL(i-12:0/14:0/i-15:0/17:0) (SMP0310231)

Organism: Mus musculus
Category: Metabolite Pathway / Metabolic

Description:
Cardiolipin (CL) is an important component of the inner mitochondrial membrane where it constitutes about 20% of the total lipid composition. It is essential for the optimal function of numerous enzymes that are involved in mitochondrial energy metabolism (Wikipedia). Cardiolipin biosynthesis occurs mainly in the mitochondria, but there also exists an alternative synthesis route for CDP-diacylglycerol that takes place in the endoplasmic reticulum. This second route may supplement this pathway. All membrane-localized enzymes are coloured dark green in the image. First, dihydroxyacetone phosphate (or glycerone phosphate) from glycolysis is used by the cytosolic enzyme glycerol-3-phosphate dehydrogenase [NAD(+)] to synthesize sn-glycerol 3-phosphate. Second, the mitochondrial outer membrane enzyme glycerol-3-phosphate acyltransferase esterifies an acyl-group to the sn-1 position of sn-glycerol 3-phosphate to form 1-acyl-sn-glycerol 3-phosphate (lysophosphatidic acid or LPA). Third, the enzyme 1-acyl-sn-glycerol-3-phosphate acyltransferase converts LPA into phosphatidic acid (PA or 1,2-diacyl-sn-glycerol 3-phosphate) by esterifying an acyl-group to the sn-2 position of the glycerol backbone. PA is then transferred to the inner mitochondrial membrane to continue cardiolipin synthesis. Fourth, magnesium-dependent phosphatidate cytidylyltransferase catalyzes the conversion of PA into CDP-diacylglycerol. Fifth, CDP-diacylglycerol--glycerol-3-phosphate 3-phosphatidyltransferase synthesizes phosphatidylglycerophosphate (PGP). Sixth, phosphatidylglycerophosphatase and protein-tyrosine phosphatase dephosphorylates PGP to form phosphatidylglycerol (PG). Last, cardiolipin synthase catalyzes the synthesis of cardiolipin by transferring a phosphatidyl group from a second CDP-diacylglycerol to PG. It requires a divalent metal cation cofactor.

Proteins:
Glycerol-3-phosphate dehydrogenase [NAD(+)], cytoplasmic (Gpd1, P13707); Glycerol-3-phosphate dehydrogenase [NAD(+)], cytoplasmic (Gpd1, Q5DTS5); 1-Acyl-sn-glycerol-3-phosphate acyltransferase epsilon (Agpat5, Q9D1E8); 1-acyl-sn-glycerol-3-phosphate acyltransferase epsilon (Agpat5, Q8CGN6); Phosphatidate cytidylyltransferase 2 (Cds2, Q99L43); Phosphatidate cytidylyltransferase 2 (Cds2, Q6NSU1); CDP-diacylglycerol--glycerol-3-phosphate 3-phosphatidyltransferase, mitochondrial (Pgs1, Q8BHF7); CDP-diacylglycerol--glycerol-3-phosphate 3-phosphatidyltransferase, mitochondrial (Pgs1, Q8R4R7); Phosphatidylglycerophosphatase and protein-tyrosine phosphatase 1 (Ptpmt1, Q66GT5); Phosphatidylglycerophosphatase and protein-tyrosine phosphatase 1 (Ptpmt1, Q9D622); Glycerol-3-phosphate acyltransferase; Cardiolipin synthase

Genes in the diagram:
Gpam, Crls1

Metabolites:
Coenzyme A; Cytidine monophosphate; Cytidine triphosphate; Dihydroxyacetone phosphate; Glycerol 3-phosphate; Hydrogen Ion; Isododecanoyl-CoA; LysoPA(i-12:0/0:0); NAD; NADH; PG(16:0/16:0); Phosphate; Pyrophosphate; Tetradecanoyl-CoA ; Water

Reactions among these elements:
1. Dihydroxyacetone phosphate + NADH => Glycerol 3-phosphate + NAD; catalysed by Glycerol-3-phosphate dehydrogenase [NAD(+)], cytoplasmic (Gpd1)
2. Isododecanoyl-CoA + Glycerol 3-phosphate => Coenzyme A + LysoPA(i-12:0/0:0); catalysed by Glycerol-3-phosphate acyltransferase

References:
PMID 3027100, PMID 3755721, PMID 3015943, PMID 1721057, PMID 16682971, PMID 16141072